Helicobacter_pylori (ecoevolab/modelajemetabolico2026): Transport, extracellular
Organism: Helicobacter pylori
37 reactions and 20 genes.
The model file names no subsystems; reactions are grouped by the subsystem or pathway that their identifiers have in BiGG, VMH, KEGG or MetaCyc, so a group may be only a fragment of its pathway.

reaction | equation | compartment | EC | gene rule | PMID
Acetaldehyde reversible transport | Acetaldehyde [extracellular space] <-> Acetaldehyde [cytosol] | several | - | none (spontaneous) | -
2 oxoglutarate reversible transport via symport | 2-Oxoglutarate [extracellular space] + H+ [extracellular space] -> 2-Oxoglutarate [cytosol] + H+ [cytosol] | several | - | OW489_RS02265 | -
L alanine reversible transport via proton symport | L-Alanine [extracellular space] + H+ [extracellular space] -> L-Alanine [cytosol] + H+ [cytosol] | several | - | OW489_RS05195 | -
Alanine-Sodium symporter | L-Alanine [extracellular space] + Sodium [extracellular space] -> L-Alanine [cytosol] + Sodium [cytosol] | several | - | OW489_RS05195 or OW489_RS02880 | -
L arganine reversible transport via proton symport | L-Arginine [extracellular space] + H+ [extracellular space] -> L-Arginine [cytosol] + H+ [cytosol] | several | - | OW489_RS02635 | -
L-asparagine transport in via sodium symport | L-Asparagine [extracellular space] + Sodium [extracellular space] -> L-Asparagine [cytosol] + Sodium [cytosol] | several | - | OW489_RS02880 | -
Benzoate transport (diffusion) | Benzoate [extracellular space] <-> Benzoate [cytosol] | several | - | none (spontaneous) | -
CO2 transporter via diffusion | CO2 [extracellular space] <-> CO2 [cytosol] | several | - | none (spontaneous) | -
Deoxyadenosine transport in via proton symport | Deoxyadenosine [extracellular space] + H+ [extracellular space] -> Deoxyadenosine [cytosol] + H+ [cytosol] | several | - | OW489_RS07105 | -
Deoxycytidine transport in via proton symport | Deoxycytidine [extracellular space] + H+ [extracellular space] -> Deoxycytidine [cytosol] + H+ [cytosol] | several | - | OW489_RS07105 | -
Deoxyuridine transport in via proton symport | Deoxyuridine [extracellular space] + H+ [extracellular space] -> Deoxyuridine [cytosol] + H+ [cytosol] | several | - | OW489_RS07105 | -
D-glucose transport in via proton symport | D-Glucose [extracellular space] + H+ [extracellular space] -> D-Glucose [cytosol] + H+ [cytosol] | several | - | OW489_RS07130 | -
Glycine reversible transport via proton symport | Glycine [extracellular space] + H+ [extracellular space] -> Glycine [cytosol] + H+ [cytosol] | several | - | OW489_RS05195 | -
Glycine transport via sodium symport | Glycine [extracellular space] + Sodium [extracellular space] -> Glycine [cytosol] + Sodium [cytosol] | several | - | OW489_RS02875 or OW489_RS02880 | -
Guanine transport | Guanine [extracellular space] <-> Guanine [cytosol] | several | - | htpG | -
H2O transport via diffusion | H2O [extracellular space] <-> H2O [cytosol] | several | - | none (spontaneous) | -
L lactate reversible transport via proton symport | H+ [extracellular space] + L-Lactate [extracellular space] -> H+ [cytosol] + L-Lactate [cytosol] | several | - | OW489_RS01185 and OW489_RS01190 | -
Maltose transport in via proton symport | H+ [extracellular space] + Maltose [extracellular space] -> H+ [cytosol] + Maltose [cytosol] | several | - | - | -
Sodium proton antiporter  HNA is 11 | H+ [extracellular space] + Sodium [cytosol] -> H+ [cytosol] + Sodium [extracellular space] | several | - | OW489_RS07085 or nhaA or OW489_RS05235 | -
Nmntp | H+ [extracellular space] + NMN [extracellular space] -> H+ [cytosol] + NMN [cytosol] | several | - | pnuC | -
Orntithine reversible transport in via proton symport | H+ [extracellular space] + Ornithine [extracellular space] -> H+ [cytosol] + Ornithine [cytosol] | several | - | OW489_RS02635 | -
Phosphate reversible transport via symport | H+ [extracellular space] + Phosphate [extracellular space] -> H+ [cytosol] + Phosphate [cytosol] | several | - | OW489_RS00185 | -
L proline reversible transport via proton symport | H+ [extracellular space] + L-Proline [extracellular space] -> H+ [cytosol] + L-Proline [cytosol] | several | - | OW489_RS05170 | -
Na+/Proline-L symporter | Sodium [extracellular space] + L-Proline [extracellular space] -> Sodium [cytosol] + L-Proline [cytosol] | several | - | putP | -
Spermidine transport in via proton antiport | H+ [extracellular space] + Spermidine [cytosol] -> H+ [cytosol] + Spermidine [extracellular space] | several | - | OW489_RS07095 | -
Succinate transport via proton symport | H+ [extracellular space] + Succinate [extracellular space] -> H+ [cytosol] + Succinate [cytosol] | several | - | OW489_RS04130 | -
Thymine reversible transport via facilated diffusion | Thymine [extracellular space] <-> Thymine [cytosol] | several | - | htpG | -
Uracil transport via facilated diffusion | Uracil [extracellular space] <-> Uracil [cytosol] | several | - | htpG | -
Urea transport via facilitate diffusion | Urea [extracellular space] <-> Urea [cytosol] | several | - | ureI | -
Uridine transport in via proton symport | H+ [extracellular space] + Uridine [extracellular space] -> H+ [cytosol] + Uridine [cytosol] | several | - | OW489_RS07105 | -
Boundary reactions, extracellular space, both ways: Glycolaldehyde; Octadecenoate (n-C18:1); Protoheme; D-Ribose; D-Xylose.
Boundary reactions, cytosol, both ways: Glyoxylate; Phenylacetaldehyde.